AGORA2 Streptococcus thermophilus JIM 8232: genome-scale metabolic model of Streptococcus thermophilus JIM 8232 (version 2.01)
AGORA2 reconstructs the metabolism of human-associated microbes: drafts from KBase/ModelSEED refined with the DEMETER pipeline (Heinken et al. 2023, PMID 36658342).

The model has 1327 reactions, 1302 metabolites and 860 genes. Metabolites by compartment: cytosol 1180, extracellular space 122.

Subsystems (reactions, genes):
- Glycerophospholipid metabolism: 169, 41
- Exchange/demand reaction: 133, 124
- Transport, extracellular: 124, 92
- Fatty acid synthesis: 100, 4
- Nucleotide interconversion: 67, 49
- Cell wall biosynthesis: 60, 34
- Glycolysis/gluconeogenesis: 31, 48
- Methionine and cysteine metabolism: 27, 40
- Folate metabolism: 27, 30
- Valine, leucine, and isoleucine metabolism: 25, 21
- Arginine and proline metabolism: 23, 30
- Xenobiotics metabolism: 22, 22
- Pyrimidine synthesis: 22, 18
- Ubiquinone and other terpenoid-quinone biosynthesis: 18, 0
- Peptide metabolism: 18, 3
- Flavonoid, isoflavonoid, and polyphenol metabolism: 18, 14
- Histidine metabolism: 16, 20
- Pyrimidine catabolism: 15, 17
- Pyruvate metabolism: 15, 34
- Purine catabolism: 14, 18
- Tryptophan metabolism: 14, 15
- Glycine, serine, alanine, and threonine metabolism: 14, 24
- NAD metabolism: 14, 16
- Starch and sucrose metabolism: 13, 9
- Phenylalanine metabolism: 12, 19
- Vitamin B12 metabolism: 11, 2
- Aminosugar metabolism: 11, 17
- Purine synthesis: 11, 11
- Reactions with no subsystem: 11, 11
- Pentose phosphate pathway: 11, 15
- CoA synthesis: 10, 11
- Fructose and mannose metabolism: 10, 20
- Miscellaneous: 10, 23
- Lysine metabolism: 9, 11
- Vitamin B6 metabolism: 9, 12
- Pentose and glucuronate interconversions: 9, 14
- Alanine and aspartate metabolism: 9, 11
- Thiamine metabolism: 9, 11
- Beta-alanine metabolism: 8, 13
- Propanoate metabolism: 8, 14
- Glutamate metabolism: 8, 9
- Galactose metabolism: 8, 13
- Urea cycle: 7, 6
- Citric acid cycle: 7, 7
- Heme synthesis: 7, 2
- Squalene and cholesterol synthesis: 7, 14
- Tyrosine metabolism: 6, 22
- Sulfur metabolism: 6, 13
- Glutathione metabolism: 6, 9
- Terpenoid backbone biosynthesis: 6, 2
- Vitamin B2 metabolism: 6, 9
- Drug metabolism: 5, 3
- Glyoxylate and dicarboxylate metabolism: 5, 11
- Inositol phosphate metabolism: 5, 3
- Nucleotide salvage pathway: 4, 8
- Cholesterol metabolism: 4, 4
- O-glycan degradation: 4, 1
- Vitamin A metabolism: 4, 13
- Unassigned: 4, 8
- Butanoate metabolism: 3, 7
- N-glycan degradation: 3, 3
- Sphingolipid metabolism: 3, 4
- Nucleotide sugar metabolism: 3, 6
- Selenoamino acid metabolism: 3, 3
- Benzoate degradation: 2, 3
- Zeatin biosynthesis: 2, 2
- Aminobenzoate degradation: 2, 2
- Fatty acid oxidation: 2, 4
- Biotin metabolism: 2, 5
- Atrazine degradation: 2, 4
- C5-branched dibasic acid metabolism: 2, 4
- Bile acid metabolism: 2, 4
- tRNA Charging: 2, 1
- Tetrahydrobiopterin metabolism: 2, 2
- Lipopolysaccharide biosynthesis: 2, 3
- Histone phosphorylation: 2, 4
- Limonene and pinene degradation: 2, 2
- ROS detoxification: 2, 3
- Others: 2, 6
- Carbon fixation pathways in prokaryotes: 1, 1
- Plant polysaccharide degradation: 1, 1
- Steroid metabolism: 1, 1
- Toluene degradation: 1, 1
- Ascorbate and aldarate metabolism: 1, 2
- Geraniol degradation: 1, 2
- Glycosphingolipid metabolism: 1, 2
- Biosynthesis of siderophore group nonribosomal peptides: 1, 1
- Primary amine metabolism: 1, 1
- Cyanoamino acid metabolism: 1, 2
- Oxidative phosphorylation: 1, 2
- Lipoate metabolism: 1, 1
- Isoquinoline alkaloid biosynthesis: 1, 1
- Taurine and hypotaurine metabolism: 1, 1
- CoA catabolism: 1, 1
- Bile acid synthesis: 1, 10